Mus musculus (cnapy-org/metabolic-pathway-maps): IMP Biosynthesis
Organism: Mus musculus
10 reactions and 6 genes.

1. Glutamine phosphoribosyldiphosphate amidotransferase, EC 2.4.2.14
   L-Glutamine + H2O + 5-Phospho-alpha-D-ribose 1-diphosphate => L-Glutamate + Diphosphate + 5-Phospho-beta-D-ribosylamine  (cytosol)
   Genes: Ppat

2. Phosphoribosylglycinamide synthase, EC 6.3.4.13
   ATP + Glycine + 5-Phospho-beta-D-ribosylamine <=> ADP + N1-(5-Phospho-D-ribosyl)glycinamide + H+ + Phosphate  (cytosol)
   Genes: Gart or Gart

3. Phosphoribosylglycinamide formyltransferase, EC 2.1.2.2
   10-Formyltetrahydrofolate + N1-(5-Phospho-D-ribosyl)glycinamide <=> N2-Formyl-N1-(5-phospho-D-ribosyl)glycinamide + H+ + 5,6,7,8-Tetrahydrofolate  (cytosol)
   Genes: Gart or Gart

4. Phosphoribosylformylglycinamidine synthase, EC 6.3.5.3
   ATP + N2-Formyl-N1-(5-phospho-D-ribosyl)glycinamide + L-Glutamine + H2O => ADP + 2-(Formamido)-N1-(5-phospho-D-ribosyl)acetamidine + L-Glutamate + H+ + Phosphate  (cytosol)
   Genes: Pfas

5. Phosphoribosylaminoimidazole synthase, EC 6.3.3.1
   ATP + 2-(Formamido)-N1-(5-phospho-D-ribosyl)acetamidine => ADP + 5-amino-1-(5-phospho-D-ribosyl)imidazole + 2 H+ + Phosphate  (cytosol)
   Genes: Gart or Gart

6. Phosphoribosylaminoimidazole carboxylase, EC 4.1.1.21
   5-amino-1-(5-phospho-D-ribosyl)imidazole + CO2 <=> 5-amino-1-(5-phospho-D-ribosyl)imidazole-4-carboxylate + H+  (cytosol)
   Genes: Paics

7. Phosphoribosylaminoimidazolesuccinocarboxamide synthase, EC 6.3.2.6
   5-amino-1-(5-phospho-D-ribosyl)imidazole-4-carboxylate + L-Aspartate + ATP <=> (S)-2-[5-Amino-1-(5-phospho-D-ribosyl)imidazole-4-carboxamido]succinate + ADP + H+ + Phosphate  (cytosol)
   Genes: Paics

8. Adenylosuccinate lyase, EC 4.3.2.2
   (S)-2-[5-Amino-1-(5-phospho-D-ribosyl)imidazole-4-carboxamido]succinate => 5-Amino-1-(5-Phospho-D-ribosyl)imidazole-4-carboxamide + Fumarate  (cytosol)
   Genes: Adsl or Adsl

9. Phosphoribosylaminoimidazolecarboxamide formyltransferase, EC 2.1.2.3
   10-Formyltetrahydrofolate + 5-Amino-1-(5-Phospho-D-ribosyl)imidazole-4-carboxamide <=> 5-Formamido-1-(5-phospho-D-ribosyl)imidazole-4-carboxamide + 5,6,7,8-Tetrahydrofolate  (cytosol)
   Genes: Atic

10. IMP cyclohydrolase, EC 2.1.2.3, 3.5.4.10
   H2O + IMP <=> 5-Formamido-1-(5-phospho-D-ribosyl)imidazole-4-carboxamide  (cytosol)
   Genes: Atic

Genes: Adsl, Atic, Paics, Gart, Ppat, Pfas